KBase model GCF_000521505.1: Reactions with no subsystem (part 1 of 2)
Organism: Advenella mimigardefordensis DPN7
244 reactions and 276 genes.

reaction | equation | compartment | EC | gene rule | PMID
FACOAL160(ISO) | ATP + CoA + fa6 -> PPi + AMP + fa6coa | cytosol | 6.2.1.3 | MIM_RS04455 and MIM_RS03640 and MIM_RS18175 and MIM_RS19110 and MIM_RS13100 and MIM_RS00560 and MIM_RS11765 and MIM_RS06390 and MIM_RS10865 and MIM_RS13920 and MIM_RS17245 and MIM_RS00595 and MIM_RS12450 | -
isohexadecanoyl-1-acylglycerol-3-phosphate O-acyltransferase | fa6coa + 1-isohexadecanoyl-sn-glycerol 3-phosphate -> CoA + H+ + 1,2-diisohexadecanoyl-sn-glycerol 3-phosphate | cytosol | 2.3.1.51 | MIM_RS13980 and MIM_RS15530 | -
isohexadecanoyl-phosphatidate cytidylyltransferase | CTP + 1,2-diisohexadecanoyl-sn-glycerol 3-phosphate <-> PPi + H+ + CDP-1,2-diisohexadecanoylglycerol | cytosol | 2.7.7.41 | MIM_RS10190 | -
isohexadecanoyl-CDPdiacylglycerol-serine O-phosphatidyltransferase | L-Serine + CDP-1,2-diisohexadecanoylglycerol -> CMP + 2 H+ + Diisohexadecanoylphosphatidylserine | cytosol | 2.7.8.8 | MIM_RS06435 | -
isohexadecanoyl-phosphatidylserine decarboxylase | 2 H+ + Diisohexadecanoylphosphatidylserine <-> CO2 + Diisohexadecanoylphosphatidylethanolamine | cytosol | 4.1.1.65 | MIM_RS06430 | -
isohexadecanoyl-CDPdiacylglycerol:sn-glycerol-3-phosphate 3-phosphatidyltransferase | Glycerol-3-phosphate + CDP-1,2-diisohexadecanoylglycerol <-> CMP + Diisohexadecanoylphosphatidylglycerophosphate | cytosol | 2.7.8.5 | MIM_RS08700 | -
isohexadecanoyl-Phosphatidylglycerophosphate phosphohydrolase | H2O + Diisohexadecanoylphosphatidylglycerophosphate -> Phosphate + H+ + Diisohexadecanoylphosphatidylglycerol | cytosol | 3.1.3.27 | MIM_RS16905 | -
isohexadecanoyl-cardiolipin synthase | 2 Diisohexadecanoylphosphatidylglycerol <-> Glycerol + Isohexadecanoylcardiolipin (B. subtilis) | cytosol | - | MIM_RS14860 and MIM_RS06480 | -
stearoyl-cardiolipin synthase | 2 Phosphatidylglycerol dioctadecanoyl <-> Glycerol + Stearoylcardiolipin (B. subtilis) | cytosol | - | MIM_RS14860 and MIM_RS06480 | -
isoheptadecanoyl-cardiolipin synthase | 2 Diisoheptadecanoylphosphatidylglycerol <-> Glycerol + Isoheptadecanoylcardiolipin (B. subtilis) | cytosol | - | MIM_RS14860 and MIM_RS06480 | -
anteisoheptadecanoyl-cardiolipin synthase | 2 Dianteisoheptadecanoylphosphatidylglycerol <-> Glycerol + Anteisoheptadecanoylcardiolipin (B. subtilis) | cytosol | - | MIM_RS14860 and MIM_RS06480 | -
myristoyl-cardiolipin synthase | 2 Phosphatidylglycerol ditetradecanoyl <-> Glycerol + Myristoylcardiolipin (B. subtilis) | cytosol | - | MIM_RS14860 and MIM_RS06480 | -
isopentadecanoyl-cardiolipin synthase | 2 Diisopentadecanoylphosphatidylglycerol <-> Glycerol + Isopentadecanoylcardiolipin (B. subtilis) | cytosol | - | MIM_RS14860 and MIM_RS06480 | -
palmitoyl-cardiolipin synthase | 2 Phosphatidylglycerol dihexadecanoyl <-> Glycerol + Palmitoylcardiolipin (B. subtilis) | cytosol | - | MIM_RS14860 and MIM_RS06480 | -
isotetradecanoyl-cardiolipin synthase | 2 Diisotetradecanoylphosphatidylglycerol <-> Glycerol + Isotetradecanoylcardiolipin (B. subtilis) | cytosol | - | MIM_RS14860 and MIM_RS06480 | -
anteisopentadecanoyl-cardiolipin synthase | 2 Dianteisopentadecanoylphosphatidylglycerol <-> Glycerol + Anteisopentadecanoylcardiolipin (B. subtilis) | cytosol | - | MIM_RS14860 and MIM_RS06480 | -
GramNegativeBiomass auto biomass | 35.5403 H2O + 40.1102 ATP + 0.00309647 NAD + 0.00309647 NADP + 0.00309647 CoA + 0.00309647 FAD + 0.00309647 Pyridoxal phosphate + 0.00309647 S-Adenosyl-L-methionine + 0.219088 L-Glutamate + 0.00309647 Heme + 0.00309647 Mn2+ + 0.50987 Glycine + 0.00309647 Zn2+ + 0.427934 L-Alanine + 0.135407 GTP + 0.285438 L-Lysine + 0.200831 L-Aspartate + 0.00309647 GSH + 0.00309647 Sulfate + 0.246697 L-Arginine + 0.0841036 CTP + 0.219088 L-Glutamine + 0.179456 L-Serine + 0.00309647 TPP + 0.00309647 Cu2+ + 0.127801 L-Methionine + 0.0908319 UTP + 0.00309647 Ca2+ + 0.0472019 L-Tryptophan + 0.154519 L-Phenylalanine + 0.120677 L-Tyrosine + 0.0761465 L-Cysteine + 0.00309647 Tetrahydrofolate + 0.00309647 Cl- + 0.375389 L-Leucine + 0.0146743 dATP + 0.00309647 Putrescine + 0.0792636 L-Histidine + 0.184355 L-Proline + 0.200831 L-Asparagine + 0.00309647 Co2+ + 0.352233 L-Valine + 0.211073 L-Threonine + 0.00309647 Calomide + 0.00309647 10-Formyltetrahydrofolate + 0.00309647 K+ + 0.00309647 Riboflavin + 0.0173657 dGTP + 0.00309647 Mg + 0.00309647 Spermidine + 0.241799 L-Isoleucine + 0.00309647 5-Methyltetrahydrofolate + 0.0173657 dCTP + 0.0146743 TTP + 0.00309647 Siroheme + 0.0250106 Bactoprenyl diphosphate + 0.00309647 Fe2+ + 0.00309647 fe3 + 0.00309647 ACP + 0.00309647 2-Demethylmenaquinone 8 + 0.0250106 core oligosaccharide lipid A + 0.00309647 Menaquinone 8 + 0.010648 phosphatidylethanolamine dioctadecanoyl + 0.010648 Phosphatidylglycerol dioctadecanoyl + 0.00309647 Ubiquinone-8 + 0.0250106 Peptidoglycan polymer (n subunits) + 0.010648 Diisoheptadecanoylphosphatidylethanolamine + 0.010648 Dianteisoheptadecanoylphosphatidylethanolamine + 0.010648 Diisoheptadecanoylphosphatidylglycerol + 0.010648 Dianteisoheptadecanoylphosphatidylglycerol + 0.010648 Stearoylcardiolipin (B. subtilis) + 0.010648 Isoheptadecanoylcardiolipin (B. subtilis) + 0.010648 Anteisoheptadecanoylcardiolipin (B. subtilis) + Protein biosynthesis + DNA replication + RNA transcription -> 40 ADP + 39.9969 Phosphate + 0.484598 PPi + 40 H+ + 0.00309647 Dimethylbenzimidazole + 0.00309647 Cobinamide + Biomass + 0.00309647 apo-ACP + 0.0250106 Peptidoglycan polymer (n-1 subunits) | cytosol | - | - | -
Peptidoglycan subunit synthesis | Undecaprenyl-diphospho-N-acetylmuramoyl--N-acetylglucosamine-L-ala-D-glu-meso-2-6-diaminopimeloyl-D-ala-D-ala + Peptidoglycan polymer (n-1 subunits) <-> Bactoprenyl diphosphate + Peptidoglycan polymer (n subunits) | cytosol | - | MIM_RS20440 and MIM_RS14565 | -
isohexadecanoyl-Diacylglycerol kinase | ATP + 1,2-Diisohexadecanoyl-sn-glycerol <-> ADP + 1,2-diisohexadecanoyl-sn-glycerol 3-phosphate | cytosol | 2.7.1.107 | MIM_RS16885 | -
isohexadecanoyl-glycerol-3-phosphate O-acyltransferase | Glycerol-3-phosphate + fa6coa -> CoA + 1-isohexadecanoyl-sn-glycerol 3-phosphate | cytosol | 2.3.1.15 | MIM_RS12570 and MIM_RS11245 | -
14-methyl-pentadecanoyl-ACP:[acyl-carrier-protein] transferase | CoA + 2 H+ + 14-methyl-pentadecanoyl-ACP <-> fa6coa + ACP | cytosol | 2.3.1.0 | MIM_RS12560 | -
[Acyl-carrier-protein] acetyltransferase | CoA + Myristoyl-ACP <-> Myristoyl-CoA + ACP | cytosol | - | MIM_RS12560 | -
myristoyl-glycerol-3-phosphate O-acyltransferase | Glycerol-3-phosphate + Myristoyl-CoA -> CoA + 1-tetradecanoyl-sn-glycerol 3-phosphate | cytosol | 2.3.1.15 | MIM_RS12570 and MIM_RS11245 | -
myristoyl-1-acylglycerol-3-phosphate O-acyltransferase | H+ + Myristoyl-CoA + 1-tetradecanoyl-sn-glycerol 3-phosphate -> CoA + 1,2-ditetradecanoyl-sn-glycerol 3-phosphate | cytosol | 2.3.1.51 | MIM_RS13980 and MIM_RS15530 | -
stearyl-ACP:[acyl-carrier-protein] transferase | CoA + H+ + Octodecanoyl-ACP <-> strcoa + ACP | cytosol | 2.3.1.3 | MIM_RS12560 | -
stearoyl-1-acylglycerol-3-phosphate O-acyltransferase | H+ + strcoa + 1-octadecanoyl-sn-glycerol 3-phosphate -> CoA + 1,2-dioctadecanoyl-sn-glycerol 3-phosphate | cytosol | 2.3.1.51 | MIM_RS13980 and MIM_RS15530 | -
13-methyl-tetra-decanoyl-ACP:[acyl-carrier-protein] transferase | CoA + 2 H+ + 13-methyl-tetra-decanoyl-ACP <-> fa3coa + ACP | cytosol | 2.3.1.0 | MIM_RS12560 | -
isopentadecanoyl-glycerol-3-phosphate O-acyltransferase | Glycerol-3-phosphate + fa3coa -> CoA + 1-isopentadecanoyl-sn-glycerol 3-phosphate | cytosol | 2.3.1.15 | MIM_RS12570 and MIM_RS11245 | -
isopentadecanoyl-1-acylglycerol-3-phosphate O-acyltransferase | fa3coa + 1-isopentadecanoyl-sn-glycerol 3-phosphate -> CoA + H+ + 1,2-diisopentadecanoyl-sn-glycerol 3-phosphate | cytosol | 2.3.1.51 | MIM_RS13980 and MIM_RS15530 | -
isopentadecanoyl-Diacylglycerol kinase | ATP + 1,2-Diisopentadecanoyl-sn-glycerol <-> ADP + 1,2-diisopentadecanoyl-sn-glycerol 3-phosphate | cytosol | 2.7.1.107 | MIM_RS16885 | -
isopentadecanoyl-phosphatidate cytidylyltransferase | CTP + 1,2-diisopentadecanoyl-sn-glycerol 3-phosphate <-> PPi + H+ + CDP-1,2-diisopentadecanoylglycerol | cytosol | 2.7.7.41 | MIM_RS10190 | -
isopentadecanoyl-CDPdiacylglycerol:sn-glycerol-3-phosphate 3-phosphatidyltransferase | Glycerol-3-phosphate + CDP-1,2-diisopentadecanoylglycerol <-> CMP + Diisopentadecanoylphosphatidylglycerophosphate | cytosol | 2.7.8.5 | MIM_RS08700 | -
isopentadecanoyl-Phosphatidylglycerophosphate phosphohydrolase | H2O + Diisopentadecanoylphosphatidylglycerophosphate -> Phosphate + H+ + Diisopentadecanoylphosphatidylglycerol | cytosol | 3.1.3.27 | MIM_RS16905 | -
isopentadecanoyl-CDPdiacylglycerol-serine O-phosphatidyltransferase | L-Serine + CDP-1,2-diisopentadecanoylglycerol -> CMP + 2 H+ + Diisopentadecanoylphosphatidylserine | cytosol | 2.7.8.8 | MIM_RS06435 | -
isopentadecanoyl-phosphatidylserine decarboxylase | 2 H+ + Diisopentadecanoylphosphatidylserine <-> CO2 + Diisopentadecanoylphosphatidylethanolamine | cytosol | 4.1.1.65 | MIM_RS06430 | -
2-methylbutanoyl-CoA:[acyl-carrier-protein] transferase | 2-Methylbutyryl-CoA + ACP <-> CoA + H+ + 2-methylbutyryl-ACP | cytosol | 2.3.1.0 | MIM_RS12560 | -
4-methyl-3-oxo-hexanoyl-ACP:malonyl-[acyl-carrier-protein] C-acyltransferase (decarboxylating) | Malonyl-acyl-carrierprotein- + 2-methylbutyryl-ACP -> CO2 + ACP + 4-methyl-3-oxo-hexanoyl-ACP | cytosol | 2.3.1.0 | MIM_RS12565 and MIM_RS12545 and MIM_RS17570 | -
2-methylpropionyl-CoA:[acyl-carrier-protein] transferase | Isobutyryl-CoA + ACP <-> CoA + H+ + isobutyryl-ACP | cytosol | 2.3.1.0 | MIM_RS12560 | -
2-methylpropionyl-ACP:malonyl-[acyl-carrier-protein] C-acyltransferase (decarboxylating) | Malonyl-acyl-carrierprotein- + isobutyryl-ACP -> CO2 + ACP + 4-methyl-3-oxo-pentanoyl-ACP | cytosol | 2.3.1.0 | MIM_RS12565 and MIM_RS12545 and MIM_RS17570 | -
14-methyl-hexa-decanoyl-ACP:[acyl-carrier-protein] transferase | CoA + 2 H+ + 14-methyl-hexa-decanoyl-ACP <-> fa12coa + ACP | cytosol | 2.3.1.0 | MIM_RS12560 | -
anteisoheptadecanoyl-1-acylglycerol-3-phosphate O-acyltransferase | fa12coa + 1-anteisoheptadecanoyl-sn-glycerol 3-phosphate -> CoA + H+ + 1,2-dianteisoheptadecanoyl-sn-glycerol 3-phosphate | cytosol | 2.3.1.51 | MIM_RS13980 and MIM_RS15530 | -
anteisoheptadecanoyl-Diacylglycerol kinase | ATP + 1,2-Dianteisoheptadecanoyl-sn-glycerol <-> ADP + 1,2-dianteisoheptadecanoyl-sn-glycerol 3-phosphate | cytosol | 2.7.1.107 | MIM_RS16885 | -
anteisoheptadecanoyl-phosphatidate cytidylyltransferase | CTP + 1,2-dianteisoheptadecanoyl-sn-glycerol 3-phosphate <-> PPi + H+ + CDP-1,2-dianteisoheptadecanoylglycerol | cytosol | 2.7.7.41 | MIM_RS10190 | -
anteisoheptadecanoyl-CDPdiacylglycerol-serine O-phosphatidyltransferase | L-Serine + CDP-1,2-dianteisoheptadecanoylglycerol -> CMP + 2 H+ + Dianteisoheptadecanoylphosphatidylserine | cytosol | 2.7.8.8 | MIM_RS06435 | -
anteisoheptadecanoyl-phosphatidylserine decarboxylase | 2 H+ + Dianteisoheptadecanoylphosphatidylserine <-> CO2 + Dianteisoheptadecanoylphosphatidylethanolamine | cytosol | 4.1.1.65 | MIM_RS06430 | -
anteisoheptadecanoyl-CDPdiacylglycerol:sn-glycerol-3-phosphate 3-phosphatidyltransferase | Glycerol-3-phosphate + CDP-1,2-dianteisoheptadecanoylglycerol <-> CMP + Dianteisoheptadecanoylphosphatidylglycerophosphate | cytosol | 2.7.8.5 | MIM_RS08700 | -
anteisoheptadecanoyl-Phosphatidylglycerophosphate phosphohydrolase | H2O + Dianteisoheptadecanoylphosphatidylglycerophosphate -> Phosphate + H+ + Dianteisoheptadecanoylphosphatidylglycerol | cytosol | 3.1.3.27 | MIM_RS16905 | -
anteisoheptadecanoyl-glycerol-3-phosphate O-acyltransferase | Glycerol-3-phosphate + fa12coa -> CoA + 1-anteisoheptadecanoyl-sn-glycerol 3-phosphate | cytosol | 2.3.1.15 | MIM_RS12570 and MIM_RS11245 | -
12-methyl-tetra-decanoyl-ACP:[acyl-carrier-protein] transferase | CoA + 2 H+ + 12-methyl-tetra-decanoyl-ACP <-> fa4coa + ACP | cytosol | 2.3.1.0 | MIM_RS12560 | -
anteisopentadecanoyl-glycerol-3-phosphate O-acyltransferase | Glycerol-3-phosphate + fa4coa -> CoA + 1-anteisopentadecanoyl-sn-glycerol 3-phosphate | cytosol | 2.3.1.15 | MIM_RS12570 and MIM_RS11245 | -
anteisopentadecanoyl-1-acylglycerol-3-phosphate O-acyltransferase | fa4coa + 1-anteisopentadecanoyl-sn-glycerol 3-phosphate -> CoA + H+ + 1,2-dianteisopentadecanoyl-sn-glycerol 3-phosphate | cytosol | 2.3.1.51 | MIM_RS13980 and MIM_RS15530 | -
anteisopentadecanoyl-phosphatidate cytidylyltransferase | CTP + 1,2-dianteisopentadecanoyl-sn-glycerol 3-phosphate <-> PPi + H+ + CDP-1,2-dianteisopentadecanoylglycerol | cytosol | 2.7.7.41 | MIM_RS10190 | -
anteisopentadecanoyl-CDPdiacylglycerol-serine O-phosphatidyltransferase | L-Serine + CDP-1,2-dianteisopentadecanoylglycerol -> CMP + 2 H+ + Dianteisopentadecanoylphosphatidylserine | cytosol | 2.7.8.8 | MIM_RS06435 | -
anteisopentadecanoyl-phosphatidylserine decarboxylase | 2 H+ + Dianteisopentadecanoylphosphatidylserine <-> CO2 + Dianteisopentadecanoylphosphatidylethanolamine | cytosol | 4.1.1.65 | MIM_RS06430 | -
anteisopentadecanoyl-CDPdiacylglycerol:sn-glycerol-3-phosphate 3-phosphatidyltransferase | Glycerol-3-phosphate + CDP-1,2-dianteisopentadecanoylglycerol <-> CMP + Dianteisopentadecanoylphosphatidylglycerophosphate | cytosol | 2.7.8.5 | MIM_RS08700 | -
anteisopentadecanoyl-Phosphatidylglycerophosphate phosphohydrolase | H2O + Dianteisopentadecanoylphosphatidylglycerophosphate -> Phosphate + H+ + Dianteisopentadecanoylphosphatidylglycerol | cytosol | 3.1.3.27 | MIM_RS16905 | -
anteisopentadecanoyl-Diacylglycerol kinase | ATP + 1,2-Dianteisopentadecanoyl-sn-glycerol <-> ADP + 1,2-dianteisopentadecanoyl-sn-glycerol 3-phosphate | cytosol | 2.7.1.107 | MIM_RS16885 | -
12-methyl-tridecanoyl-ACP:[acyl-carrier-protein] transferase | CoA + 2 H+ + 12-methyl-tridecanoyl-ACP <-> fa1coa + ACP | cytosol | 2.3.1.0 | MIM_RS12560 | -
isotetradecanoyl-1-acylglycerol-3-phosphate O-acyltransferase | fa1coa + 1-isotetradecanoyl-sn-glycerol 3-phosphate -> CoA + H+ + 1,2-diisotetradecanoyl-sn-glycerol 3-phosphate | cytosol | 2.3.1.51 | MIM_RS13980 and MIM_RS15530 | -
isotetradecanoyl-phosphatidate cytidylyltransferase | CTP + 1,2-diisotetradecanoyl-sn-glycerol 3-phosphate <-> PPi + H+ + CDP-1,2-diisotetradecanoylglycerol | cytosol | 2.7.7.41 | MIM_RS10190 | -
isotetradecanoyl-CDPdiacylglycerol-serine O-phosphatidyltransferase | L-Serine + CDP-1,2-diisotetradecanoylglycerol -> CMP + 2 H+ + Diisotetradecanoylphosphatidylserine | cytosol | 2.7.8.8 | MIM_RS06435 | -
isotetradecanoyl-phosphatidylserine decarboxylase | 2 H+ + Diisotetradecanoylphosphatidylserine <-> CO2 + Diisotetradecanoylphosphatidylethanolamine | cytosol | 4.1.1.65 | MIM_RS06430 | -
isotetradecanoyl-CDPdiacylglycerol:sn-glycerol-3-phosphate 3-phosphatidyltransferase | Glycerol-3-phosphate + CDP-1,2-diisotetradecanoylglycerol <-> CMP + Diisotetradecanoylphosphatidylglycerophosphate | cytosol | 2.7.8.5 | MIM_RS08700 | -
isotetradecanoyl-Phosphatidylglycerophosphate phosphohydrolase | H2O + Diisotetradecanoylphosphatidylglycerophosphate -> Phosphate + H+ + Diisotetradecanoylphosphatidylglycerol | cytosol | 3.1.3.27 | MIM_RS16905 | -
isotetradecanoyl-Diacylglycerol kinase | ATP + 1,2-Diisotetradecanoyl-sn-glycerol <-> ADP + 1,2-diisotetradecanoyl-sn-glycerol 3-phosphate | cytosol | 2.7.1.107 | MIM_RS16885 | -
isotetradecanoyl-glycerol-3-phosphate O-acyltransferase | Glycerol-3-phosphate + fa1coa -> CoA + 1-isotetradecanoyl-sn-glycerol 3-phosphate | cytosol | 2.3.1.15 | MIM_RS12570 and MIM_RS11245 | -
15-methyl-hexa-decanoyl-ACP:[acyl-carrier-protein] transferase | CoA + 2 H+ + 15-methyl-hexa-decanoyl-ACP <-> fa11coa + ACP | cytosol | 2.3.1.0 | MIM_RS12560 | -
isoheptadecanoyl-glycerol-3-phosphate O-acyltransferase | Glycerol-3-phosphate + fa11coa -> CoA + 1-isoheptadecanoyl-sn-glycerol 3-phosphate | cytosol | 2.3.1.15 | MIM_RS12570 and MIM_RS11245 | -
isoheptadecanoyl-1-acylglycerol-3-phosphate O-acyltransferase | fa11coa + 1-isoheptadecanoyl-sn-glycerol 3-phosphate -> CoA + H+ + 1,2-diisoheptadecanoyl-sn-glycerol 3-phosphate | cytosol | 2.3.1.51 | MIM_RS13980 and MIM_RS15530 | -
isoheptadecanoyl-Diacylglycerol kinase | ATP + 1,2-Diisoheptadecanoyl-sn-glycerol <-> ADP + 1,2-diisoheptadecanoyl-sn-glycerol 3-phosphate | cytosol | 2.7.1.107 | MIM_RS16885 | -
isoheptadecanoyl-phosphatidate cytidylyltransferase | CTP + 1,2-diisoheptadecanoyl-sn-glycerol 3-phosphate <-> PPi + H+ + CDP-1,2-diisoheptadecanoylglycerol | cytosol | 2.7.7.41 | MIM_RS10190 | -
isoheptadecanoyl-CDPdiacylglycerol-serine O-phosphatidyltransferase | L-Serine + CDP-1,2-diisoheptadecanoylglycerol -> CMP + 2 H+ + Diisoheptadecanoylphosphatidylserine | cytosol | 2.7.8.8 | MIM_RS06435 | -
isoheptadecanoyl-phosphatidylserine decarboxylase | 2 H+ + Diisoheptadecanoylphosphatidylserine <-> CO2 + Diisoheptadecanoylphosphatidylethanolamine | cytosol | 4.1.1.65 | MIM_RS06430 | -
isoheptadecanoyl-CDPdiacylglycerol:sn-glycerol-3-phosphate 3-phosphatidyltransferase | Glycerol-3-phosphate + CDP-1,2-diisoheptadecanoylglycerol <-> CMP + Diisoheptadecanoylphosphatidylglycerophosphate | cytosol | 2.7.8.5 | MIM_RS08700 | -
isoheptadecanoyl-Phosphatidylglycerophosphate phosphohydrolase | H2O + Diisoheptadecanoylphosphatidylglycerophosphate -> Phosphate + H+ + Diisoheptadecanoylphosphatidylglycerol | cytosol | 3.1.3.27 | MIM_RS16905 | -
3-methylbutanoyl-CoA:[acyl-carrier-protein] transferase | Isovaleryl-CoA + ACP <-> CoA + H+ + isovaleryl-ACP | cytosol | 2.3.1.0 | MIM_RS12560 | -
3-methylbutanoyl-ACP:malonyl-[acyl-carrier-protein] C-acyltransferase (decarboxylating) | Malonyl-acyl-carrierprotein- + isovaleryl-ACP -> CO2 + ACP + 5-methyl-3-oxo-hexanoyl-ACP | cytosol | 2.3.1.0 | MIM_RS12565 and MIM_RS12545 and MIM_RS17570 | -
[Acyl-carrier-protein] acetyltransferase | Lauroyl-CoA + ACP -> CoA + Dodecanoyl-ACP | cytosol | - | - | -
5-methyl-3-oxo-hexanoyl-ACP:NADP+ oxidoreductase | NADPH + H+ + 5-methyl-3-oxo-hexanoyl-ACP <-> NADP + 5-methyl-3-hydroxy-hexanoyl-ACP | cytosol | 1.1.1.0 | MIM_RS17620 and MIM_RS07340 and MIM_RS18425 and MIM_RS12555 and MIM_RS10915 and MIM_RS04955 and MIM_RS13925 and MIM_RS00730 and MIM_RS11090 and MIM_RS19690 and MIM_RS10855 and MIM_RS00545 and MIM_RS17225 and MIM_RS01775 and MIM_RS20240 and MIM_RS21310 and MIM_RS13340 and MIM_RS11775 and MIM_RS20860 and MIM_RS20265 and MIM_RS01090 and MIM_RS07930 and MIM_RS19685 and MIM_RS03110 and MIM_RS05155 and MIM_RS13110 and MIM_RS09230 and MIM_RS00105 and MIM_RS17960 | -
5-methyl-3-hydroxy-hexanoyl-ACP hydro-lyase | 5-methyl-3-hydroxy-hexanoyl-ACP -> H2O + 5-methyl-trans-hex-2-enoyl-ACP | cytosol | 4.2.1.0 | - | -
5-methyl-trans-hex-2-enoyl-ACP:NAD+ oxidoreductase (A-specific) | NADH + H+ + 5-methyl-trans-hex-2-enoyl-ACP -> NAD + 5-methyl-hexanoyl-ACP | cytosol | 1.3.1.0 | MIM_RS15030 | -
5-methyl-hexanoyl-ACP:malonyl-[acyl-carrier-protein] C-acyltransferase (decarboxylating) | Malonyl-acyl-carrierprotein- + 5-methyl-hexanoyl-ACP -> CO2 + ACP + 7-methyl-3-oxo-octanoyl-ACP | cytosol | 2.3.1.0 | MIM_RS12565 and MIM_RS12545 and MIM_RS17570 | -
7-methyl-3-oxo-octanoyl-ACP:NADP+ oxidoreductase | NADPH + H+ + 7-methyl-3-oxo-octanoyl-ACP <-> NADP + 7-methyl-3-hydroxy-octanoyl-ACP | cytosol | 1.1.1.0 | MIM_RS17620 and MIM_RS07340 and MIM_RS18425 and MIM_RS12555 and MIM_RS10915 and MIM_RS04955 and MIM_RS13925 and MIM_RS00730 and MIM_RS11090 and MIM_RS19690 and MIM_RS10855 and MIM_RS00545 and MIM_RS17225 and MIM_RS01775 and MIM_RS20240 and MIM_RS13340 and MIM_RS21310 and MIM_RS11775 and MIM_RS20860 and MIM_RS20265 and MIM_RS01090 and MIM_RS07930 and MIM_RS03110 and MIM_RS19685 and MIM_RS05155 and MIM_RS00105 and MIM_RS13110 and MIM_RS09230 and MIM_RS17960 | -
7-methyl-3-hydroxy-octanoyl-ACP hydro-lyase | 7-methyl-3-hydroxy-octanoyl-ACP -> H2O + 7-methyl-trans-oct-2-enoyl-ACP | cytosol | 4.2.1.0 | - | -
7-methyl-trans-oct-2-enoyl-ACP:NAD+ oxidoreductase (A-specific) | NADH + H+ + 7-methyl-trans-oct-2-enoyl-ACP -> NAD + 7-methyl-octanoyl-ACP | cytosol | 1.3.1.0 | MIM_RS15030 | -
7-methyl-octanoyl-ACP:malonyl-[acyl-carrier-protein] C-acyltransferase (decarboxylating) | Malonyl-acyl-carrierprotein- + 7-methyl-octanoyl-ACP -> CO2 + ACP + 9-methyl-3-oxo-decanoyl-ACP | cytosol | 2.3.1.0 | MIM_RS12565 and MIM_RS12545 and MIM_RS17570 | -
9-methyl-3-oxo-decanoyl-ACP:NADP+ oxidoreductase | NADPH + H+ + 9-methyl-3-oxo-decanoyl-ACP <-> NADP + 9-methyl-3-hydroxy-decanoyl-ACP | cytosol | 1.1.1.0 | MIM_RS17620 and MIM_RS07340 and MIM_RS18425 and MIM_RS12555 and MIM_RS10915 and MIM_RS04955 and MIM_RS13925 and MIM_RS00730 and MIM_RS11090 and MIM_RS19690 and MIM_RS10855 and MIM_RS00545 and MIM_RS17225 and MIM_RS01775 and MIM_RS20240 and MIM_RS13340 and MIM_RS21310 and MIM_RS11775 and MIM_RS20860 and MIM_RS20265 and MIM_RS01090 and MIM_RS07930 and MIM_RS19685 and MIM_RS03110 and MIM_RS05155 and MIM_RS00105 and MIM_RS09230 and MIM_RS13110 and MIM_RS17960 | -
9-methyl-3-hydroxy-decanoyl-ACP hydro-lyase | 9-methyl-3-hydroxy-decanoyl-ACP -> H2O + 9-methyl-trans-dec-2-enoyl-ACP | cytosol | 4.2.1.0 | - | -
9-methyl-trans-dec-2-enoyl-ACP:NAD+ oxidoreductase (A-specific) | NADH + H+ + 9-methyl-trans-dec-2-enoyl-ACP -> NAD + 9-methyl-decanoyl-ACP | cytosol | 1.3.1.0 | MIM_RS15030 | -
9-methyl-decanoyl-ACP:malonyl-[acyl-carrier-protein] C-acyltransferase (decarboxylating) | Malonyl-acyl-carrierprotein- + 9-methyl-decanoyl-ACP -> CO2 + ACP + 11-methyl-3-oxo-dodecanoyl-ACP | cytosol | 2.3.1.0 | MIM_RS12565 and MIM_RS12545 and MIM_RS17570 | -
11-methyl-3-oxo-dodecanoyl-ACP:NADP+ oxidoreductase | NADPH + H+ + 11-methyl-3-oxo-dodecanoyl-ACP <-> NADP + 11-methyl-3-hydroxy-dodecanoyl-ACP | cytosol | 1.1.1.0 | MIM_RS17620 and MIM_RS07340 and MIM_RS18425 and MIM_RS12555 and MIM_RS10915 and MIM_RS04955 and MIM_RS13925 and MIM_RS00730 and MIM_RS11090 and MIM_RS19690 and MIM_RS10855 and MIM_RS00545 and MIM_RS17225 and MIM_RS01775 and MIM_RS20240 and MIM_RS13340 and MIM_RS21310 and MIM_RS11775 and MIM_RS20860 and MIM_RS20265 and MIM_RS01090 and MIM_RS07930 and MIM_RS03110 and MIM_RS19685 and MIM_RS05155 and MIM_RS00105 and MIM_RS09230 and MIM_RS13110 and MIM_RS17960 | -
11-methyl-3-hydroxy-dodecanoyl-ACP hydro-lyase | 11-methyl-3-hydroxy-dodecanoyl-ACP -> H2O + 11-methyl-trans-dodec-2-enoyl-ACP | cytosol | 4.2.1.0 | - | -
11-methyl-trans-dodec-2-enoyl-ACP:NAD+ oxidoreductase (A-specific) | NADH + H+ + 11-methyl-trans-dodec-2-enoyl-ACP -> NAD + 11-methyl-dodecanoyl-ACP | cytosol | 1.3.1.0 | MIM_RS15030 | -
11-methyl-dodecanoyl-ACP:malonyl-[acyl-carrier-protein] C-acyltransferase (decarboxylating) | Malonyl-acyl-carrierprotein- + 11-methyl-dodecanoyl-ACP -> CO2 + ACP + 13-methyl-3-oxo-tetra-decanoyl-ACP | cytosol | 2.3.1.0 | MIM_RS12565 and MIM_RS12545 and MIM_RS17570 | -
13-methyl-3-oxo-tetra-decanoyl-ACP:NADP+ oxidoreductase | NADPH + H+ + 13-methyl-3-oxo-tetra-decanoyl-ACP <-> NADP + 13-methyl-3-hydroxy-tetra-decanoyl-ACP | cytosol | 1.1.1.0 | MIM_RS17620 and MIM_RS07340 and MIM_RS18425 and MIM_RS12555 and MIM_RS10915 and MIM_RS04955 and MIM_RS13925 and MIM_RS00730 and MIM_RS11090 and MIM_RS19690 and MIM_RS10855 and MIM_RS00545 and MIM_RS17225 and MIM_RS01775 and MIM_RS20240 and MIM_RS21310 and MIM_RS13340 and MIM_RS11775 and MIM_RS20860 and MIM_RS20265 and MIM_RS01090 and MIM_RS07930 and MIM_RS19685 and MIM_RS03110 and MIM_RS05155 and MIM_RS13110 and MIM_RS09230 and MIM_RS00105 and MIM_RS17960 | -
13-methyl-3-hydroxy-tetra-decanoyl-ACP hydro-lyase | 13-methyl-3-hydroxy-tetra-decanoyl-ACP -> H2O + 13-methyl-trans-tetra-dec-2-enoyl-ACP | cytosol | 4.2.1.0 | - | -
13-methyl-trans-tetra-dec-2-enoyl-ACP:NAD+ oxidoreductase (A-specific) | NADH + H+ + 13-methyl-trans-tetra-dec-2-enoyl-ACP -> NAD + 13-methyl-tetra-decanoyl-ACP | cytosol | 1.3.1.0 | MIM_RS15030 | -
13-methyl-tetra-decanoyl-ACP:malonyl-[acyl-carrier-protein] C-acyltransferase (decarboxylating) | Malonyl-acyl-carrierprotein- + 13-methyl-tetra-decanoyl-ACP -> CO2 + ACP + 15-methyl-3-oxo-hexa-decanoyl-ACP | cytosol | 2.3.1.0 | MIM_RS12565 and MIM_RS12545 and MIM_RS17570 | -
15-methyl-3-oxo-hexa-decanoyl-ACP:NADP+ oxidoreductase | NADPH + H+ + 15-methyl-3-oxo-hexa-decanoyl-ACP <-> NADP + 15-methyl-3-hydroxy-hexa-decanoyl-ACP | cytosol | 1.1.1.0 | MIM_RS17620 and MIM_RS07340 and MIM_RS18425 and MIM_RS12555 and MIM_RS10915 and MIM_RS04955 and MIM_RS13925 and MIM_RS00730 and MIM_RS11090 and MIM_RS19690 and MIM_RS10855 and MIM_RS00545 and MIM_RS17225 and MIM_RS01775 and MIM_RS20240 and MIM_RS21310 and MIM_RS13340 and MIM_RS11775 and MIM_RS20860 and MIM_RS20265 and MIM_RS01090 and MIM_RS07930 and MIM_RS19685 and MIM_RS03110 and MIM_RS05155 and MIM_RS13110 and MIM_RS09230 and MIM_RS00105 and MIM_RS17960 | -
15-methyl-3-hydroxy-hexa-decanoyl-ACP hydro-lyase | 15-methyl-3-hydroxy-hexa-decanoyl-ACP -> H2O + 15-methyl-trans-hexa-dec-2-enoyl-ACP | cytosol | 4.2.1.0 | - | -
15-methyl-trans-hexa-dec-2-enoyl-ACP:NAD+ oxidoreductase (A-specific) | NADH + H+ + 15-methyl-trans-hexa-dec-2-enoyl-ACP -> NAD + 15-methyl-hexa-decanoyl-ACP | cytosol | 1.3.1.0 | MIM_RS15030 | -
4-methyl-3-oxo-pentanoyl-ACP:NADP+ oxidoreductase | NADPH + H+ + 4-methyl-3-oxo-pentanoyl-ACP <-> NADP + 4-methyl-3-hydroxy-pentanoyl-ACP | cytosol | 1.1.1.0 | MIM_RS17620 and MIM_RS07340 and MIM_RS18425 and MIM_RS12555 and MIM_RS10915 and MIM_RS04955 and MIM_RS13925 and MIM_RS00730 and MIM_RS11090 and MIM_RS19690 and MIM_RS10855 and MIM_RS00545 and MIM_RS17225 and MIM_RS01775 and MIM_RS20240 and MIM_RS13340 and MIM_RS21310 and MIM_RS11775 and MIM_RS20860 and MIM_RS20265 and MIM_RS01090 and MIM_RS07930 and MIM_RS03110 and MIM_RS19685 and MIM_RS05155 and MIM_RS00105 and MIM_RS13110 and MIM_RS09230 and MIM_RS17960 | -
4-methyl-3-oxo-hexanoyl-ACP:NADP+ oxidoreductase | NADPH + H+ + 4-methyl-3-oxo-hexanoyl-ACP <-> NADP + 4-methyl-3-hydroxy-hexanoyl-ACP | cytosol | 1.1.1.0 | MIM_RS17620 and MIM_RS07340 and MIM_RS18425 and MIM_RS12555 and MIM_RS10915 and MIM_RS04955 and MIM_RS13925 and MIM_RS00730 and MIM_RS11090 and MIM_RS19690 and MIM_RS10855 and MIM_RS00545 and MIM_RS17225 and MIM_RS01775 and MIM_RS20240 and MIM_RS13340 and MIM_RS21310 and MIM_RS11775 and MIM_RS20860 and MIM_RS20265 and MIM_RS01090 and MIM_RS07930 and MIM_RS19685 and MIM_RS03110 and MIM_RS05155 and MIM_RS00105 and MIM_RS09230 and MIM_RS13110 and MIM_RS17960 | -
4-methyl-3-hydroxy-hexanoyl-ACP hydro-lyase | 4-methyl-3-hydroxy-hexanoyl-ACP -> H2O + 4-methyl-trans-hex-2-enoyl-ACP | cytosol | 4.2.1.0 | - | -
4-methyl-trans-hex-2-enoyl-ACP:NAD+ oxidoreductase (A-specific) | NADH + H+ + 4-methyl-trans-hex-2-enoyl-ACP -> NAD + 4-methyl-hexanoyl-ACP | cytosol | 1.3.1.0 | MIM_RS15030 | -
4-methyl-hexanoyl-ACP:malonyl-[acyl-carrier-protein] C-acyltransferase (decarboxylating) | Malonyl-acyl-carrierprotein- + 4-methyl-hexanoyl-ACP -> CO2 + ACP + 6-methyl-3-oxo-octanoyl-ACP | cytosol | 2.3.1.0 | MIM_RS12565 and MIM_RS12545 and MIM_RS17570 | -
6-methyl-3-oxo-octanoyl-ACP:NADP+ oxidoreductase | NADPH + H+ + 6-methyl-3-oxo-octanoyl-ACP <-> NADP + 6-methyl-3-hydroxy-octanoyl-ACP | cytosol | 1.1.1.0 | MIM_RS17620 and MIM_RS07340 and MIM_RS18425 and MIM_RS12555 and MIM_RS10915 and MIM_RS04955 and MIM_RS13925 and MIM_RS00730 and MIM_RS11090 and MIM_RS19690 and MIM_RS10855 and MIM_RS00545 and MIM_RS17225 and MIM_RS01775 and MIM_RS20240 and MIM_RS21310 and MIM_RS13340 and MIM_RS11775 and MIM_RS20860 and MIM_RS20265 and MIM_RS01090 and MIM_RS07930 and MIM_RS19685 and MIM_RS03110 and MIM_RS05155 and MIM_RS13110 and MIM_RS09230 and MIM_RS00105 and MIM_RS17960 | -
6-methyl-3-hydroxy-octanoyl-ACP hydro-lyase | 6-methyl-3-hydroxy-octanoyl-ACP -> H2O + 6-methyl-trans-oct-2-enoyl-ACP | cytosol | 4.2.1.0 | - | -
6-methyl-trans-oct-2-enoyl-ACP:NAD+ oxidoreductase (A-specific) | NADH + H+ + 6-methyl-trans-oct-2-enoyl-ACP -> NAD + 6-methyl-octanoyl-ACP | cytosol | 1.3.1.0 | MIM_RS15030 | -
6-methyl-octanoyl-ACP:malonyl-[acyl-carrier-protein] C-acyltransferase (decarboxylating) | Malonyl-acyl-carrierprotein- + 6-methyl-octanoyl-ACP -> CO2 + ACP + 8-methyl-3-oxo-decanoyl-ACP | cytosol | 2.3.1.0 | MIM_RS12565 and MIM_RS12545 and MIM_RS17570 | -
8-methyl-3-oxo-decanoyl-ACP:NADP+ oxidoreductase | NADPH + H+ + 8-methyl-3-oxo-decanoyl-ACP <-> NADP + 8-methyl-3-hydroxy-decanoyl-ACP | cytosol | 1.1.1.0 | MIM_RS17620 and MIM_RS07340 and MIM_RS18425 and MIM_RS12555 and MIM_RS10915 and MIM_RS04955 and MIM_RS13925 and MIM_RS00730 and MIM_RS11090 and MIM_RS19690 and MIM_RS10855 and MIM_RS00545 and MIM_RS17225 and MIM_RS01775 and MIM_RS20240 and MIM_RS13340 and MIM_RS21310 and MIM_RS11775 and MIM_RS20860 and MIM_RS20265 and MIM_RS01090 and MIM_RS07930 and MIM_RS19685 and MIM_RS03110 and MIM_RS05155 and MIM_RS00105 and MIM_RS13110 and MIM_RS09230 and MIM_RS17960 | -
8-methyl-3-hydroxy-decanoyl-ACP hydro-lyase | 8-methyl-3-hydroxy-decanoyl-ACP -> H2O + 8-methyl-trans-dec-2-enoyl-ACP | cytosol | 4.2.1.0 | - | -
8-methyl-trans-dec-2-enoyl-ACP:NAD+ oxidoreductase (A-specific) | NADH + H+ + 8-methyl-trans-dec-2-enoyl-ACP -> NAD + 8-methyl-decanoyl-ACP | cytosol | 1.3.1.0 | MIM_RS15030 | -
8-methyl-decanoyl-ACP:malonyl-[acyl-carrier-protein] C-acyltransferase (decarboxylating) | Malonyl-acyl-carrierprotein- + 8-methyl-decanoyl-ACP -> CO2 + ACP + 10-methyl-3-oxo-dodecanoyl-ACP | cytosol | 2.3.1.0 | MIM_RS12565 and MIM_RS12545 and MIM_RS17570 | -
10-methyl-3-oxo-dodecanoyl-ACP:NADP+ oxidoreductase | NADPH + H+ + 10-methyl-3-oxo-dodecanoyl-ACP <-> NADP + 10-methyl-3-hydroxy-dodecanoyl-ACP | cytosol | 1.1.1.0 | MIM_RS17620 and MIM_RS07340 and MIM_RS18425 and MIM_RS12555 and MIM_RS10915 and MIM_RS04955 and MIM_RS13925 and MIM_RS00730 and MIM_RS11090 and MIM_RS19690 and MIM_RS10855 and MIM_RS00545 and MIM_RS17225 and MIM_RS01775 and MIM_RS20240 and MIM_RS13340 and MIM_RS21310 and MIM_RS11775 and MIM_RS20860 and MIM_RS20265 and MIM_RS01090 and MIM_RS07930 and MIM_RS19685 and MIM_RS03110 and MIM_RS05155 and MIM_RS00105 and MIM_RS13110 and MIM_RS09230 and MIM_RS17960 | -
10-methyl-3-hydroxy-dodecanoyl-ACP hydro-lyase | 10-methyl-3-hydroxy-dodecanoyl-ACP -> H2O + 10-methyl-trans-dodec-2-enoyl-ACP | cytosol | 4.2.1.0 | - | -
10-methyl-trans-dodec-2-enoyl-ACP:NAD+ oxidoreductase (A-specific) | NADH + H+ + 10-methyl-trans-dodec-2-enoyl-ACP -> NAD + 10-methyl-dodecanoyl-ACP | cytosol | 1.3.1.0 | MIM_RS15030 | -